2-oxoglutarate decarboxylation to succinyl-CoA in an organism or community that the file does not name
Subsystem of bin_141 (David-Lee86/min-com-choc), a genome-scale metabolic model of an organism or community that the file does not name. It holds 3 reactions and 8 genes.

1. RXN-7716
   a [2-oxoglutarate dehydrogenase E2 protein] N6-dihydrolipoyl-L-lysine + NAD+ => a [2-oxoglutarate dehydrogenase E2 protein] N6-lipoyl-L-lysine + NADH + H+  (cytosol)
   Genes: (bin_141_contig5_286045_286911_+) or (bin_141_contig5_287001_287564_+) or (bin_141_contig5_717297_718709_-)

2. 2-ketoglutarate dehydrogenase (2OXOGLUTDECARB-RXN)
   2-oxoglutarate + a [2-oxoglutarate dehydrogenase E2 protein] N6-lipoyl-L-lysine + H+ => a [2-oxoglutarate dehydrogenase E2 protein] N6-S-succinyldihydrolipoyl-L-lysine + CO2  (cytosol)
   Genes: (bin_141_contig5_282329_284407_+) or (bin_141_contig5_281395_281826_+) or (bin_141_contig5_281886_282311_+)

3. dihydrolipoamide S-succinyltransferase (RXN0-1147)
   CoA + a [2-oxoglutarate dehydrogenase E2 protein] N6-S-succinyldihydrolipoyl-L-lysine => succinyl-CoA + a [2-oxoglutarate dehydrogenase E2 protein] N6-dihydrolipoyl-L-lysine  (cytosol)
   Genes: (bin_141_contig5_284989_285759_+) or (bin_141_contig5_284517_284987_+)

Genes: bin_141_contig5_286045_286911_+, bin_141_contig5_287001_287564_+, bin_141_contig5_717297_718709_-, bin_141_contig5_284989_285759_+, bin_141_contig5_284517_284987_+, bin_141_contig5_282329_284407_+, bin_141_contig5_281395_281826_+, bin_141_contig5_281886_282311_+